Path2Models BMID000000142515: Dioxin degradation
Organism: Hydrogenobacter thermophilus (strain DSM 6534 / IAM 12695 / TK-6)
1 reaction.
The model assigns no subsystems; reactions are grouped by the KEGG pathway of their KEGG reaction, so a group may be only a fragment of its pathway. Arrows are two-way because the pipeline did not curate directions.

reaction | equation | compartment | EC | gene rule | PMID
MNXR353_i: acetaldehyde:NAD+ oxidoreductase (CoA-acetylating) | H(+) + NADH(2-) + acetyl-CoA(4-) <-> CoA + acetaldehyde + NAD(+) | intracellular | 1.2.1.10 | - | -